ST32123_grampos_2022gapclosed (jeremymchacon/comets_protocols): Fatty Acid Degradation
Organism: an organism or community that the file does not name
4 reactions and 8 genes.
The model file names no subsystems; reactions are grouped by the subsystem or pathway that their identifiers have in BiGG, VMH, KEGG or MetaCyc, so a group may be only a fragment of its pathway.

1. Acyl-CoA dehydrogenase (butanoyl-CoA) (ACOAD1), EC 1.3.99.2
   Crotonoyl-CoA + H+ + NADH => Butanoyl-CoA + NAD+  (cytosol)
   Genes: G_ST2782286467 or ST2782288551 or ST2782289809 or ST2782290083

2. Acyl-CoA dehydrogenase (hexanoyl-CoA) (ACOAD2), EC 1.3.1.44
   H+ + Trans-Hex-2-enoyl-CoA + NADH => Hexanoyl-CoA (n-C6:0CoA) + NAD+  (cytosol)
   Genes: G_ST2782286467 or ST2782288551 or ST2782290083

3. Fatty acid  CoA ligase  tetradecanoate (FACOAL140)
   ATP + CoA + Tetradecanoate (n-C14:0) => AMP + Diphosphate + Tetradecanoyl-CoA (n-C14:0CoA)  (cytosol)
   Genes: G_ST2782290518 or ST2782290540 or ST2782293181

4. Fatty acid  CoA ligase  octadecanoate (FACOAL180_2), EC 6.2.1.3
   ATP + CoA + Octadecanoate (n-C18:0) => AMP + Diphosphate + Stearyl CoA n C180CoA  (cytosol)
   Genes: G_ST2782290540 or ST2782293181